One subsystem of EMBL GEMs Treponema socranskii subsp paredis ATCC 35535, a genome-scale metabolic model of Treponema socranskii subsp paredis ATCC 35535: 3 reactions.
The model file names no subsystems; reactions are grouped by the subsystem or pathway that their identifiers have in BiGG, VMH, KEGG or MetaCyc, so a group may be only a fragment of its pathway.

- Alpha-D-Galactose 1-phosphate + H+ + UTP <=> Diphosphate + UDPgalactose in the cytosol. Galactose 1 phosphate uridylyltransferase (EC 2.7.7.64), no gene assigned.
- H2O + Tryptophanyl-beta-D-glucuronide => D-Glucuronate + H+ + L-Tryptophan in the cytosol. Beta-glucuronidase (tryptophanyl), no gene assigned.
- L-Tryptophan + UDP-D-glucuronate <=> UDP + Tryptophanyl-beta-D-glucuronide in the cytosol. Glucuronosyltransferase (tryptophanyl), no gene assigned.

Subsystem: Galactose metabolism